Glycine, serine and threonine metabolism in Anabaena cylindrica PCC 7122
Subsystem of KBase model GCF_000317695.1, a genome-scale metabolic model of Anabaena cylindrica PCC 7122. It holds 17 reactions and 21 genes.
The model file names no subsystems; reactions are grouped by the subsystem or pathway that their identifiers have in BiGG, VMH, KEGG or MetaCyc, so a group may be only a fragment of its pathway.

- ATP + L-Aspartate <-> ADP + 4-Phospho-L-aspartate in the cytosol. ATP:L-aspartate 4-phosphotransferase (EC 2.7.2.4), encoded by ANACY_RS15560.
- NADPH + H+ + 4-Phospho-L-aspartate -> NADP + Phosphate + L-Aspartate4-semialdehyde in the cytosol. L-Aspartate-4-semialdehyde:NADP+ oxidoreductase (phosphorylating) (EC 1.2.1.11), encoded by ANACY_RS27420.
- NAD + L-Homoserine <-> NADH + H+ + L-Aspartate4-semialdehyde in the cytosol. L-Homoserine:NAD+ oxidoreductase (EC 1.1.1.3), encoded by ANACY_RS11745 and ANACY_RS01395 and ANACY_RS25480.
- NADP + L-Homoserine <-> NADPH + H+ + L-Aspartate4-semialdehyde in the cytosol. L-Homoserine:NADP+ oxidoreductase (EC 1.1.1.3), encoded by ANACY_RS11745 and ANACY_RS25480 and ANACY_RS01395.
- H2O + O2 + Glycine -> NH3 + H2O2 + Glyoxalate in the cytosol. glycine:oxygen oxidoreductase (deaminating) (EC 1.4.3.19, 1.4.3.2, 1.4.3.3), encoded by ANACY_RS04470.
- H2O + O2 + Aminoacetone -> NH3 + H2O2 + 2-Oxopropanal in the cytosol. Aminoacetone:oxygen oxidoreductase(deaminating)(flavin-containing) (EC 1.4.3.21, 1.4.3.4), encoded by ANACY_RS24925.
- ATP + L-Homoserine <-> ADP + H+ + O-Phospho-L-homoserine in the cytosol. ATP:L-homoserine O-phosphotransferase (EC 2.7.1.39), encoded by ANACY_RS19935.
- H2O + O-Phospho-L-homoserine -> Phosphate + L-Threonine in the cytosol. O-phospho-L-homoserine phosphate-lyase (adding water;L-threonine-forming) (EC 4.2.3.1, 4.2.99.2), encoded by ANACY_RS11155 and ANACY_RS26380.
- L-Threonine -> NH3 + 2-Oxobutyrate in the cytosol. L-threonine ammonia-lyase (2-oxobutanoate-forming) (EC 4.3.1.19), encoded by ANACY_RS06225 or ANACY_RS25935.
- NAD + 3-Phosphoglycerate <-> NADH + H+ + 3-Phosphonooxypyruvate in the cytosol. 3-Phospho-D-glycerate:NAD+ 2-oxidoreductase (EC 1.1.1.95), encoded by ANACY_RS00130.
- ADP + H+ + 3-Phosphoglycerate -> ATP + Glycerate in the cytosol. ATP:(R)-glycerate 3-phosphotransferase (EC 2.7.1.31), no gene assigned.
- NAD + Dihydrolipolprotein <-> NADH + H+ + Lipoylprotein in the cytosol. dihydrolipoylprotein:NAD+ oxidoreductase (EC 1.8.1.4), encoded by ANACY_RS17765 or (ANACY_RS03830 and ANACY_RS03155) or ANACY_RS03830.
- Glycine + H+ + Lipoylprotein -> CO2 + S-Aminomethyldihydrolipoylprotein in the cytosol. glycine:lipoylprotein oxidoreductase (decarboxylating and acceptor-aminomethylating) (EC 1.4.4.2), encoded by ANACY_RS03155.
- Tetrahydrofolate + S-Aminomethyldihydrolipoylprotein -> NH3 + 5-10-Methylenetetrahydrofolate + Dihydrolipolprotein in the cytosol. S-aminomethyldihydrolipoylprotein:(6S)-tetrahydrofolate aminomethyltransferase (ammonia-forming) (EC 2.1.2.10), encoded by ANACY_RS03830 and ANACY_RS03825.
- H2O + Glycine + 5-10-Methylenetetrahydrofolate <-> L-Serine + Tetrahydrofolate in the cytosol. 5,10-Methylenetetrahydrofolate:glycine hydroxymethyltransferase (EC 2.1.2.1), encoded by ANACY_RS18780.
- Pyruvate + L-Serine <-> L-Alanine + Hydroxypyruvate in the cytosol. L-Serine:pyruvate aminotransferase (EC 2.6.1.51), encoded by ANACY_RS22490.
- L-Serine + Indoleglycerol phosphate -> H2O + L-Tryptophan + Glyceraldehyde3-phosphate in the cytosol. L-serine hydro-lyase [adding 1-C-(indol-3-yl)glycerol 3-phosphate; L-tryptophan and glyceraldehyde-3-phosphate-forming] (EC 4.2.1.20), encoded by ANACY_RS01625 and ANACY_RS20485.

Genes: ANACY_RS17765, ANACY_RS03830, ANACY_RS03155, ANACY_RS15560, ANACY_RS18780, ANACY_RS04470, ANACY_RS24925, ANACY_RS11745, ANACY_RS01395, ANACY_RS25480, ANACY_RS27420, ANACY_RS06225, ANACY_RS25935, ANACY_RS22490, ANACY_RS19935, ANACY_RS11155, ANACY_RS26380, ANACY_RS00130, ANACY_RS03825, ANACY_RS01625, ANACY_RS20485